Pyrimidine metabolism in Sinorhizobium fredii NGR234
Subsystem of KBase model GCF_000018545.1, a genome-scale metabolic model of Sinorhizobium fredii NGR234. It holds 47 reactions and 39 genes.
The model file names no subsystems; reactions are grouped by the subsystem or pathway that their identifiers have in BiGG, VMH, KEGG or MetaCyc, so a group may be only a fragment of its pathway.

- ATP + CMP + H+ <=> ADP + CDP in the cytosol. ATP:CMP phosphotransferase (EC 2.7.4.14, 2.7.4.25), encoded by NGR_c35850.
- ATP + CDP <=> ADP + CTP in the cytosol. ATP:CDP phosphotransferase (EC 2.7.4.6), encoded by NGR_c09130.
- ATP + NH3 + UTP <=> ADP + Phosphate + CTP + 2 H+ in the cytosol. UTP:ammonia ligase(ADP-forming) (EC 6.3.4.2), encoded by NGR_c12770.
- H2O + CTP + H+ => NH3 + UTP in the cytosol. CTP aminohydrolase (EC 3.5.4.13), encoded by NGR_c01580.
- H2O + ATP + L-Glutamine + UTP => ADP + Phosphate + L-Glutamate + CTP + 2 H+ in the cytosol. UTP:L-glutamine amido-ligase (ADP-forming) (EC 6.3.4.2), encoded by NGR_c12770.
- CTP + trdrd => H2O + dCTP + trdox in the cytosol. 2'-Deoxyuridine 5'-triphosphate:oxydized-thioredoxin 2'-oxidoreductase (EC 1.17.4.2), no gene assigned.
- ATP + dCDP <=> ADP + dCTP in the cytosol. ATP:dCDP phosphotransferase (EC 2.7.4.6), encoded by NGR_c09130.
- H2O + H+ + dCTP => NH3 + dUTP in the cytosol. dCTP aminohydrolase (EC 3.5.4.13), encoded by NGR_c01580.
- ATP + dUDP <=> ADP + dUTP in the cytosol. ATP:dUDP phosphotransferase (EC 2.7.4.6), encoded by NGR_c09130.
- H2O + dUTP => PPi + 2 H+ + dUMP in the cytosol. dUTP nucleotidohydrolase (EC 3.6.1.19, 3.6.1.23), encoded by NGR_c36910.
- ATP + Deoxyuridine <=> ADP + H+ + dUMP in the cytosol. ATP:deoxyuridine 5'-phosphotransferase (EC 2.7.1.21), encoded by NGR_c23630.
- H2O + dUMP => Phosphate + Deoxyuridine in the cytosol. 2'-Deoxyuridine 5'-monophosphate phosphohydrolase (EC 3.1.3.5), encoded by NGR_c28490 or NGR_c13750.
- Phosphate + Deoxyuridine <=> Uracil + deoxyribose-1-phosphate in the cytosol. deoxyuridine:orthophosphate 2-deoxy-D-ribosyltransferase (EC 2.4.2.1, 2.4.2.23, 2.4.2.3), encoded by NGR_c04720 and NGR_c34540.
- Uracil + ribose-5-phosphate => H2O + Pseudouridine 5'-phosphate in the cytosol. uracil hydro-lyase (adding D-ribose 5-phosphate;pseudouridine-5'-phosphate-forming) (EC 3.2.-.-, 4.2.1.70), encoded by (NGR_c00590 and NGR_c35700) or (NGR_c27650 and NGR_c04180 and NGR_c12230 and NGR_b00390).
- Uracil + PRPP => PPi + H+ + UMP in the cytosol. UMP:diphosphate phospho-alpha-D-ribosyltransferase (EC 2.4.2.9), encoded by NGR_c34570.
- H2O + UMP => Phosphate + Uridine in the cytosol. Uridine 5'-monophosphate phosphohydrolase (EC 3.1.3.5), encoded by NGR_c28490.
- ATP + H+ + UMP => ADP + UDP in the cytosol. ATP:UMP phosphotransferase (EC 2.7.4.14, 2.7.4.22, 2.7.4.4), no gene assigned.
- NADP + Hydrouracil <=> NADPH + H+ + Uracil in the cytosol. 5,6-Dihydrouracil:NADP+ oxidoreductase (EC 1.3.1.2), encoded by NGR_c24770.
- Phosphate + Thymidine <=> Thymine + deoxyribose-1-phosphate in the cytosol. thymidine:phosphate deoxy-alpha-D-ribosyltransferase (EC 2.4.2.2, 2.4.2.4), encoded by NGR_c34550.
- NADP + Dihydrothymine <=> NADPH + H+ + Thymine in the cytosol. 5,6-Dihydrothymine:NADP+ oxidoreductase (EC 1.3.1.2), encoded by NGR_c24770.
- 5-10-Methylenetetrahydrofolate + dUMP => dTMP + Dihydrofolate in the cytosol. 5,10-Methylenetetrahydrofolate:dUMP C-methyltransferase (EC 2.1.1.45), encoded by NGR_c20540.
- H2O + dTMP => Phosphate + Thymidine in the cytosol. Thymidylate 5'-phosphohydrolase (EC 3.1.3.35, 3.1.3.5), encoded by NGR_c28490.
- ATP + Thymidine <=> ADP + H+ + dTMP in the cytosol. ATP:thymidine 5'-phosphotransferase (EC 2.7.1.21), encoded by NGR_c23630.
- ATP + H+ + dTMP <=> ADP + dTDP in the cytosol. ATP:dTMP phosphotransferase (EC 2.7.4.12, 2.7.4.13, 2.7.4.9), encoded by NGR_c16070.
- ATP + dTDP <=> ADP + TTP in the cytosol. ATP:dTDP phosphotransferase (EC 2.7.4.6), encoded by NGR_c09130.
- NADPH + H+ + trdox <=> NADP + trdrd in the cytosol. NADPH:oxidized-thioredoxin oxidoreductase (EC 1.6.4.5, 1.8.1.9), encoded by NGR_c15660 and NGR_b05720 and NGR_b15330.
- ATP + UDP <=> ADP + UTP in the cytosol. ATP:UDP phosphotransferase (EC 2.7.4.6), encoded by NGR_c09130.
- ATP + H+ + dCMP <=> ADP + dCDP in the cytosol. ATP:dCMP phosphotransferase (EC 2.7.4.14, 2.7.4.25), encoded by NGR_c35850.
- H2O + dCMP => Phosphate + Deoxycytidine in the cytosol. 2'-Deoxycytidine 5'-monophosphate phosphohydrolase (EC 3.1.3.-, 3.1.3.5), encoded by NGR_c28490.
- H2O + H+ + Deoxycytidine => NH3 + Deoxyuridine in the cytosol. Deoxycytidine aminohydrolase (EC 3.5.4.14, 3.5.4.5), encoded by NGR_c34530.
- H2O + H+ + Cytosine => NH3 + Uracil in the cytosol. Cytosine aminohydrolase (EC 3.5.4.1), encoded by NGR_b17150.
- PRPP + Orotate => PPi + H+ + Orotidylic acid in the cytosol. Orotidine-5'-phosphate:diphosphate phospho-alpha-D-ribosyl-transferase (EC 2.4.2.10), encoded by NGR_c01150.
- H+ + Orotidylic acid => CO2 + UMP in the cytosol. orotidine-5'-phosphate carboxy-lyase (UMP-forming) (EC 4.1.1.23), encoded by NGR_c36700.
- H2O + S-Dihydroorotate <=> H+ + N-Carbamoyl-L-aspartate in the cytosol. (S)-Dihydroorotate amidohydrolase (EC 3.5.2.3), encoded by NGR_c10890 and NGR_c01140.
- H2O + 2',3'-Cyclic CMP => H+ + 3'-CMP in the cytosol. 2',3'-Cyclic CMP 3'-nucleotidohydrolase (EC 3.1.4.16), encoded by NGR_c14900.
- H2O + CMP => Phosphate + Cytidine in the cytosol. Cytidine-5'-monophosphate phosphohydrolase (EC 3.1.3.5, 3.1.3.91), encoded by NGR_c28490.
- ITP + Cytidine <=> CMP + H+ + IDP in the cytosol. ITP:cytidine 5'-phosphotransferase (EC 2.7.1.48), encoded by NGR_c35850.
- H2O + H+ + Cytidine => NH3 + Uridine in the cytosol. Cytidine aminohydrolase (EC 3.5.4.5), encoded by NGR_c34530.
- H2O + 2',3'-Cyclic UMP => H+ + 3'-UMP in the cytosol. 2',3'-Cyclic UMP 3'-nucleotidohydrolase (EC 3.1.4.16), encoded by NGR_c14900.
- H2O + H+ + 5-Methylcytosine => NH3 + Thymine in the cytosol. 5-Methylcytosine aminohydrolase (EC 3.5.4.1), encoded by NGR_b17150.
- H2O + UppppU => UTP + H+ + UMP in the cytosol. P1,P4-bis(5'-uridyl)-tetraphosphate uridylohydrolase (EC 3.6.1.17), encoded by NGR_c13290 and NGR_b16940 and NGR_b22190.
- H2O + 2 ATP + L-Glutamine + H2CO3 => 2 ADP + Phosphate + L-Glutamate + 2 H+ + Carbamoylphosphate in the cytosol. hydrogen-carbonate:L-glutamine amido-ligase (ADP-forming, carbamate-phosphorylating) (EC 6.3.5.5), encoded by NGR_c15750 and NGR_c22740.
- L-Aspartate + Carbamoylphosphate => Phosphate + H+ + N-Carbamoyl-L-aspartate in the cytosol. Carbamoyl-phosphate:L-aspartate carbamoyltransferase (EC 2.1.3.2), encoded by NGR_c10900.
- H2O + Hydrouracil => H+ + 3-Ureidopropanoate in the cytosol. 5,6-Dihydrouracil amidohydrolase (EC 3.5.2.2), encoded by NGR_c24840.
- H2O + 2 H+ + 3-Ureidopropanoate => CO2 + NH3 + beta-Alanine in the cytosol. N-Carbamoyl-beta-alanine amidohydrolase (EC 3.5.1.6), encoded by NGR_c24830.
- H2O + Dihydrothymine => H+ + 3-Ureidoisobutyrate in the cytosol. 5,6-Dihydrothymine amidohydrolase (EC 3.5.2.2), encoded by NGR_c24840.
- H2O + 2 H+ + 3-Ureidoisobutyrate => CO2 + NH3 + 3-Aminoisobutanoate in the cytosol. 3-Ureidoisobutyrate amidohydrolase (EC 3.5.1.6), encoded by NGR_c24830.

Genes: NGR_c35850, NGR_c09130, NGR_c24830, NGR_c28490, NGR_c36700, NGR_b17150, NGR_c01150, NGR_c10890, NGR_c01140, NGR_c14900, NGR_c34550, NGR_c23630, NGR_c00590, NGR_c35700, NGR_c27650, NGR_c04180, NGR_c12230, NGR_b00390, NGR_c34570, NGR_c12770, NGR_c10900, NGR_c13290, NGR_b16940, NGR_b22190, NGR_c01580, NGR_c15750, NGR_c22740, NGR_c34530, NGR_c24840, NGR_c24770, NGR_c13750, NGR_c04720, NGR_c34540, NGR_c36910, NGR_c16070, NGR_c15660, NGR_b05720, NGR_b15330, NGR_c20540